One subsystem of AGORA2 Escherichia coli KTE191, a genome-scale metabolic model of Escherichia coli KTE191, version 2.01: 20 reactions and 13 genes.

1. adenosylcobinamide-phosphate synthase, EC 6.3.1.10
   adenosyl-cobyric acid + 1-Aminopropan-2-ol + ATP -> Adenosyl cobinamide + ADP + H+ + phosphate  (cytosol)
   Genes: 1181737.3.1776.peg

2. Adenosyl cobinamide kinase, EC 2.7.1.156
   Adenosyl cobinamide + ATP -> Adenosyl cobinamide phosphate + ADP + H+  (cytosol)
   Genes: A13S_RS11705 or (A13S_RS21710 or WP_000951868.1)

3. Adenosyl cobinamide phosphate guanyltransferase, EC 2.7.1.156
   Adenosyl cobinamide phosphate + GTP + H+ -> Adenosine-GDP-cobinamide + Diphosphate  (cytosol)
   Genes: 1181737.3.2703_35.peg

4. Adenosylcobalamin 5-phosphate synthase, EC 3.1.3.73
   Adenosine-GDP-cobinamide + N1-(alpha-D-ribosyl)-5,6-dimethylbenzimidazole -> Adenosylcobalamin + GMP + H+  (cytosol)
   Genes: 1181737.3.2702_37.peg

5. cob(I)alamin adenosyltransferase, EC 2.5.1.17
   ATP + Cob(I)alamin + H+ <-> Adenosylcobalamin + triphosphate(5-)  (cytosol)

6. Cobinamide adenyltransferase, EC 2.5.1.17
   ATP + Cobinamide + H+ <-> Adenosyl cobinamide + triphosphate(5-)  (cytosol)
   Genes: A13S_RS15025

7. Adenosyl cobinamide kinase (GTP), EC 2.7.1.156
   Adenosyl cobinamide + GTP -> Adenosyl cobinamide phosphate + GDP + H+  (cytosol)
   Genes: A13S_RS11705 or (A13S_RS21710 or WP_000951868.1)

8. adenosylcobinamide-phosphate synthase, EC 6.3.1.10
   adenosyl-cobyric acid + D-1-Aminopropan-2-ol O-phosphate + ATP -> Adenosyl cobinamide phosphate + ADP + H+ + phosphate  (cytosol)
   Genes: 1181737.3.1776.peg

9. precorrin-4 C11-methyltransferase, EC 2.1.1.133
   S-Adenosyl-L-methionine + cobalt-precorrin 4 -> S-Adenosyl-L-homocysteine + cobalt-precorrin 5 + H+  (cytosol)

10. S adenosyl L methionine precorrin 1 C methyltransferase
   S-Adenosyl-L-methionine + Precorrin 1 <-> S-Adenosyl-L-homocysteine + dihydrosirohydrochlorin  (cytosol)
   Genes: A13S_RS04760

11. S adenosyl L methionine uroporphyrinogen III C methyltransferase
   S-Adenosyl-L-methionine + Uroporphyrinogen III <-> S-Adenosyl-L-homocysteine + H+ + Precorrin 1  (cytosol)
   Genes: A13S_RS04760

12. sirohydrochlorin dehydrogenase (NAD), EC 1.3.1.76, 2.1.1.107
   dihydrosirohydrochlorin + NAD+ -> H+ + NADH + sirohydrochlorin  (cytosol)
   Genes: 1181737.3.4180_1_2.peg or 1181737.3.4180_1_2.peg

13. sirohydrochlorin ferrochelatase, EC 2.1.1.107, 1.3.1.76, 4.99.1.4
   Fe2+ + sirohydrochlorin -> 3 H+ + Siroheme  (cytosol)
   Genes: A13S_RS04760

14. precorrin-5 C1-methyltransferase, EC 2.1.1.-
   S-Adenosyl-L-methionine + cobalt-precorrin 5 + H2O -> Acetaldehyde + S-Adenosyl-L-homocysteine + cobalt-precorrin 6 + H+  (cytosol)

15. Oxygen Independent coproporphyrinogen-III oxidase, EC 1.3.99.22
   2 S-Adenosyl-L-methionine + Coproporphyrinogen III -> 2 CO2 + 2 5-Deoxyadenosine + 2 L-methionine + Protoporphyrinogen IX  (cytosol)
   Genes: A13S_RS01855

16. protoporphyrinogen oxidase (anaerobic), EC 1.3.3.4
   3 Fumarate + Protoporphyrinogen IX -> Protoporphyrin + 3 Succinate  (cytosol)
   Genes: A13S_RS01930

17. cob(II)yrinic acid a,c-diamide reductase, EC 1.16.8.1
   2 Cob(II)yrinate a,c diamide + NADH -> 2 Cob(I)yrinate a,c diamide + H+ + NAD+  (cytosol)

18. cob(I)yrinic acid a,c-diamide adenosyltransferase, EC 2.5.1.17
   ATP + Cob(I)yrinate a,c diamide + H+ -> Adenosyl cobyrinate diamide + triphosphate(5-)  (cytosol)
   Genes: 1181737.3.1987_31.peg

19. L threonine kinase, EC 2.7.1.177
   ATP + L-threonine -> ADP + H+ + L-Threonine O-3-phosphate  (cytosol)

20. alpha-ribazole 5-phosphate phosphatase, EC 3.1.3.-
   N1-(5-Phospho-alpha-D-ribosyl)-5,6-dimethylbenzimidazole + H2O -> phosphate + N1-(alpha-D-ribosyl)-5,6-dimethylbenzimidazole  (cytosol)
   Genes: A13S_RS18885

Genes: 1181737.3.2703_35.peg, 1181737.3.1776.peg, A13S_RS11705, A13S_RS21710, WP_000951868.1, 1181737.3.2702_37.peg, A13S_RS15025, A13S_RS01855, 1181737.3.1987_31.peg, A13S_RS04760, A13S_RS01930, A13S_RS18885, 1181737.3.4180_1_2.peg

Subsystem: Vitamin B12 metabolism